mergedModel (LewisLabUCSD/celegans_reconciliation): purine and pyrimidine metabolism, pyrimidine metabolism
Organism: Caenorhabditis elegans
7 reactions and 3 genes.

1. Thymidine kinase, EC 2.7.1.145, 2.7.1.21
   ATP + Thymidine → 2 H+ + ADP + dTMP  (cytosol)
   Genes: thk-1
   Note: Synonyms: none
proteins: Y43C5A.5
citations:

2. Thymidylate kinase, EC 2.7.4.12, 2.7.4.13, 2.7.4.9
   ATP + dTMP → H+ + ADP + dTDP  (cytosol)
   Genes: dtmk-1
   Note: Synonyms: THYMIDYLATE KINASE HOMOLOGUE, TMPK, Thymidylic acid kinase, dTMP kinase
proteins: R53.2
citations:

3. Thymidylate synthase, EC 2.1.1.45
   dUMP + 5,10-Methylenetetrahydrofolate ⇌ dTMP + 7,8-Dihydrofolate  (cytosol)
   Genes: tyms-1
   Note: Synonyms: none
proteins: Y110A7A.4
citations:

4. Thymidine phosphorylase
   Phosphate + Thymidine ⇌ Thymine + 2-Deoxy-D-ribose 1-phosphate  (cytosol)
   Note: Synonyms: Pyrimidine phosphorylase
citations:

5. Thymidylate synthase, EC 2.1.1.45
   dUMP + 5,10-Methylenetetrahydrofolate ⇌ dTMP + 7,8-Dihydrofolate  (nucleus)
   Genes: tyms-1
   Note: Synonyms: none
proteins: Y110A7A.4
citations:

6. Thymidylate kinase, EC 2.7.4.12, 2.7.4.13, 2.7.4.9
   ATP + dTMP → H+ + ADP + dTDP  (nucleus)
   Genes: dtmk-1
   Note: Synonyms: THYMIDYLATE KINASE HOMOLOGUE, TMPK, Thymidylic acid kinase, dTMP kinase
proteins: R53.2
citations:

7. UMPKI RXN m
   ATP + UMP → H+ + ADP + UDP  (mitochondrion)
   Note: Citations: none